One subsystem of AGORA2 Campylobacter coli 59 2, a genome-scale metabolic model of Campylobacter coli 59 2, version 2.01: 7 reactions and 5 genes.

- L-gamma-Glutamyl-L-amino acid <=> 5-oxoprolinate + L-2-Amino acid in the cytosol. (5-L-Glutamyl)-L-amino-acid 5-glutamyltransferase (cyclizing), encoded by WP_002786143.1.
- L-cysteinylglycine + H2O => L-cysteine + Glycine in the cytosol. Alanyl Aminopeptidase (Cys-Gly) (EC 3.4.11.1, 3.4.11.2, 3.4.11.23, 3.4.13.-, 3.4.13.18), encoded by CCO6_RS05875 or CCO6_RS06185 or CCO6_RS06630.
- ATP + L-cysteine + L-glutamate => ADP + gamma-L-Glutamyl-L-cysteine + H+ + phosphate in the cytosol. Gamma-Glutamylcysteine Synthetase (EC 6.3.2.2), no gene assigned.
- ATP + gamma-L-Glutamyl-L-cysteine + Glycine => ADP + Reduced glutathione + H+ + phosphate in the cytosol. Glutathione Synthetase (EC 6.3.2.3), no gene assigned.
- gamma-L-Glutamyl-L-cysteine => 5-oxoprolinate + L-cysteine in the cytosol. (5-L-Glutamyl)-L-Amino-Acid 5-Glutamyltransferase (Cyclizing) (EC 2.3.2.4), encoded by WP_002786143.1.
- L-cysteinylglycine + L-glutamate => Reduced glutathione + H2O in the cytosol. Gamma-glutamyltransferase (EC 2.3.2.2), no gene assigned.
- N1,N8-Bis(glutathionyl)spermidine + Hydroperoxide <=> H2O + ROH + Trypanothione disulfide in the cytosol. trypanothione:hydroperoxide oxidoreductase, encoded by bcp.

Subsystem: Glutathione metabolism